Organism: Escherichia coli
Category: Metabolic

Summary:
Phospholipids are membrane components in E. coli. The major phospholipids of E. coli are phosphatidylethanolamine, phosphatidylglycerol and cardiolipin. All phospholipids contain sn-glycerol-3-phosphate esterified with fatty acids at the sn-1 and sn-2 positions. The reaction starts from a glycerone phosphate (dihydroxyacetone phosphate) produced in glycolysis. The glycerone phosphate is transformed to a sn-glycerol 3-phosphate (glycerol 3 phosphate) by NADPH driven glycerol-3-phosphate dehydrogenase. Sn-glycerol 3-phosphate is transformed to a 1-acyl-sn-glycerol 3-phosphate(1-oleyl-2-lyso-phosphatidate , 1-palmitoylglycerol 3-phosphate , 1-stearoyl-sn-glycerol 3-phosphate). This can be achieve by a sn-glycerol-3-phosphate 1-0-acyltransferase that interacts either with a long-chain acyl-CoA or with an acyl-[acp]. The 1-acyl-sn-glycerol 3-phosphate is transformed into a 1,2-diacyl-sn-glycerol 3-phosphate through a 1-acylglycerol-3-phosphate O-acyltransferase. This compound is then converted into a CPD-diacylglycerol through a CTP (phosphatidate cytididyltransferase. CPD-diacylglycerol can be transformed either to a L-1-phosphatidylserine or a L-1-phosphatidylglycerol-phosphate through a phosphatidylserine synthase or a phosphatidylglycerophosphate synthase respectively. The L-1-phosphatidylserine transforms into L-1-phosphatidylethanolamine through a phosphatidylserine decarboxylase, o the other hand L-1-phosphatidylglycerol-phosphate gets transformed into a L-1-phosphatidyl-glycerol through a phosphatidylglycerophosphatase. These 2 products combines produce a cardiolipin and a ethanolamine. The L-1 phosphatidyl-glycerol can also interact with cardiolipin synthase resulting in a glycerol and a cardiolipin.

References:
PMID 26443744

Pathway: Phospholipid Biosynthesis CL(16:1(11Z)/16:1(11Z)/16:1(11Z)/20:1(11Z)) (PW761817)